Pyrimidine metabolism in an organism or community that the file does not name
Subsystem of bin66.mdl (vicru93/Community-scale-metabolic-modelling-in-AD), a genome-scale metabolic model of an organism or community that the file does not name. It holds 34 reactions and 55 genes.
The model file names no subsystems; reactions are grouped by the subsystem or pathway that their identifiers have in BiGG, VMH, KEGG or MetaCyc, so a group may be only a fragment of its pathway.

1. ATP:CMP phosphotransferase (rxn00364_c0), EC 2.7.4.14, 2.7.4.25
   ATP + CMP + H+ <-> ADP + CDP  (cytosol)
   Genes: A12_bin66_Anotacion_Arquea.CDS.373_mRNA and A12_bin66_Anotacion_Arquea.CDS.373

2. ATP:CDP phosphotransferase (rxn00409_c0), EC 2.7.4.6
   ATP + CDP <-> ADP + CTP  (cytosol)
   Genes: A12_bin66_Anotacion_Arquea.CDS.1307_mRNA and A12_bin66_Anotacion_Arquea.CDS.1307

3. 2'-Deoxyuridine 5'-triphosphate:oxydized-thioredoxin 2'-oxidoreductase (rxn05235_c0), EC 1.17.4.2
   CTP + trdrd -> H2O + dCTP + trdox  (cytosol)
   Genes: A12_bin66_Anotacion_Arquea.CDS.1774_mRNA and A12_bin66_Anotacion_Arquea.CDS.1774

4. ATP:dCDP phosphotransferase (rxn01673_c0), EC 2.7.4.6
   ATP + dCDP <-> ADP + dCTP  (cytosol)
   Genes: A12_bin66_Anotacion_Arquea.CDS.1307_mRNA and A12_bin66_Anotacion_Arquea.CDS.1307

5. dCTP aminohydrolase (rxn01672_c0), EC 3.5.4.13
   H2O + H+ + dCTP -> NH3 + dUTP  (cytosol)
   Genes: A12_bin66_Anotacion_Arquea.CDS.924_mRNA and A12_bin66_Anotacion_Arquea.CDS.924

6. ATP:dUDP phosphotransferase (rxn01678_c0), EC 2.7.4.6
   ATP + dUDP <-> ADP + dUTP  (cytosol)
   Genes: A12_bin66_Anotacion_Arquea.CDS.1307_mRNA and A12_bin66_Anotacion_Arquea.CDS.1307

7. dUTP nucleotidohydrolase (rxn01519_c0), EC 3.6.1.23, 3.6.1.19
   H2O + dUTP -> PPi + 2 H+ + dUMP  (cytosol)
   Genes: A12_bin66_Anotacion_Arquea.CDS.857 and A12_bin66_Anotacion_Arquea.CDS.857_mRNA

8. ATP:dUMP phosphotransferase (rxn01517_c0), EC 2.7.4.4, 2.7.4.9
   ATP + H+ + dUMP <-> ADP + dUDP  (cytosol)
   Genes: A12_bin66_Anotacion_Arquea.CDS.886 and A12_bin66_Anotacion_Arquea.CDS.884 and A12_bin66_Anotacion_Arquea.CDS.886_mRNA and A12_bin66_Anotacion_Arquea.CDS.884_mRNA

9. 2'-Deoxyuridine 5'-monophosphate phosphohydrolase (rxn01521_c0), EC 3.1.3.5
   H2O + dUMP -> Phosphate + Deoxyuridine  (cytosol)
   Genes: A12_bin66_Anotacion_Arquea.CDS.1281_mRNA and A12_bin66_Anotacion_Arquea.CDS.1281

10. 5,10-Methylenetetrahydrofolate:dUMP C-methyltransferase (rxn01520_c0), EC 2.1.1.45
   5-10-Methylenetetrahydrofolate + dUMP -> dTMP + Dihydrofolate  (cytosol)
   Genes: A12_bin66_Anotacion_Arquea.CDS.347_mRNA and A12_bin66_Anotacion_Arquea.CDS.328 and A12_bin66_Anotacion_Arquea.CDS.345_mRNA and A12_bin66_Anotacion_Arquea.CDS.1513_mRNA and A12_bin66_Anotacion_Arquea.CDS.1513 and A12_bin66_Anotacion_Arquea.CDS.345 and A12_bin66_Anotacion_Arquea.CDS.347 and A12_bin66_Anotacion_Arquea.CDS.328_mRNA

11. Thymidylate 5'-phosphohydrolase (rxn01145_c0), EC 3.1.3.35, 3.1.3.5
   H2O + dTMP -> Phosphate + Thymidine  (cytosol)
   Genes: A12_bin66_Anotacion_Arquea.CDS.1281_mRNA and A12_bin66_Anotacion_Arquea.CDS.1281

12. ATP:dTMP phosphotransferase (rxn01513_c0), EC 2.7.4.9, 2.7.4.12, 2.7.4.13
   ATP + H+ + dTMP <-> ADP + dTDP  (cytosol)
   Genes: A12_bin66_Anotacion_Arquea.CDS.886 and A12_bin66_Anotacion_Arquea.CDS.884 and A12_bin66_Anotacion_Arquea.CDS.886_mRNA and A12_bin66_Anotacion_Arquea.CDS.884_mRNA

13. ATP:dTDP phosphotransferase (rxn01512_c0), EC 2.7.4.6
   ATP + dTDP <-> ADP + TTP  (cytosol)
   Genes: A12_bin66_Anotacion_Arquea.CDS.1307_mRNA and A12_bin66_Anotacion_Arquea.CDS.1307

14. NADPH:oxidized-thioredoxin oxidoreductase (rxn05289_c0), EC 1.8.1.9, 1.6.4.5
   NADPH + H+ + trdox <-> NADP + trdrd  (cytosol)
   Genes: A12_bin66_Anotacion_Arquea.CDS.536_mRNA and A12_bin66_Anotacion_Arquea.CDS.536

15. 2'-Deoxyuridine 5'-triphosphate:oxydized-thioredoxin 2'-oxidoreductase (rxn05236_c0), EC 1.17.4.2
   UTP + trdrd -> H2O + dUTP + trdox  (cytosol)
   Genes: A12_bin66_Anotacion_Arquea.CDS.1774_mRNA and A12_bin66_Anotacion_Arquea.CDS.1774

16. CTP aminohydrolase (rxn00407_c0), EC 3.5.4.13
   H2O + CTP + H+ -> NH3 + UTP  (cytosol)
   Genes: A12_bin66_Anotacion_Arquea.CDS.924_mRNA and A12_bin66_Anotacion_Arquea.CDS.924

17. UTP:L-glutamine amido-ligase (ADP-forming) (rxn00412_c0), EC 6.3.4.2
   H2O + ATP + L-Glutamine + UTP -> ADP + Phosphate + L-Glutamate + CTP + 2 H+  (cytosol)
   Genes: A12_bin66_Anotacion_Arquea.CDS.663_mRNA and A12_bin66_Anotacion_Arquea.CDS.663

18. UTP:ammonia ligase(ADP-forming) (rxn00410_c0), EC 6.3.4.2
   ATP + NH3 + UTP -> ADP + Phosphate + CTP + 2 H+  (cytosol)
   Genes: A12_bin66_Anotacion_Arquea.CDS.663_mRNA and A12_bin66_Anotacion_Arquea.CDS.663

19. ATP:UDP phosphotransferase (rxn00117_c0), EC 2.7.4.6
   ATP + UDP <-> ADP + UTP  (cytosol)
   Genes: A12_bin66_Anotacion_Arquea.CDS.1307_mRNA and A12_bin66_Anotacion_Arquea.CDS.1307

20. ATP:2'-deoxy-5-hydroxymethylcytidine-5'-diphosphate phosphotransferase (rxn00107_c0), EC 2.7.4.6
   ATP + 2'-Deoxy-5-hydroxymethylcytidine-5'-diphosphate -> ADP + 2'-Deoxy-5-hydroxymethylcytidine-5'-triphosphate  (cytosol)
   Genes: A12_bin66_Anotacion_Arquea.CDS.1307_mRNA and A12_bin66_Anotacion_Arquea.CDS.1307

21. ATP:dCMP phosphotransferase (rxn01219_c0), EC 2.7.4.14, 2.7.4.25
   ATP + H+ + dCMP <-> ADP + dCDP  (cytosol)
   Genes: A12_bin66_Anotacion_Arquea.CDS.373_mRNA and A12_bin66_Anotacion_Arquea.CDS.373

22. 2'-Deoxycytidine 5'-monophosphate phosphohydrolase (rxn01218_c0), EC 3.1.3.-, 3.1.3.5
   H2O + dCMP -> Phosphate + Deoxycytidine  (cytosol)
   Genes: A12_bin66_Anotacion_Arquea.CDS.1281_mRNA and A12_bin66_Anotacion_Arquea.CDS.1281

23. Cytosine aminohydrolase (rxn00717_c0), EC 3.5.4.1
   H2O + H+ + Cytosine -> NH3 + Uracil  (cytosol)
   Genes: A12_bin66_Anotacion_Arquea.CDS.2098_mRNA and A12_bin66_Anotacion_Arquea.CDS.111_mRNA and A12_bin66_Anotacion_Arquea.CDS.2098 and A12_bin66_Anotacion_Arquea.CDS.111

24. UMP:diphosphate phospho-alpha-D-ribosyltransferase (rxn00711_c0), EC 2.4.2.9
   Uracil + PRPP -> PPi + H+ + UMP  (cytosol)
   Genes: A12_bin66_Anotacion_Arquea.CDS.821 and A12_bin66_Anotacion_Arquea.CDS.821_mRNA

25. Uridine 5'-monophosphate phosphohydrolase (rxn00708_c0), EC 3.1.3.5
   H2O + UMP -> Phosphate + Uridine  (cytosol)
   Genes: A12_bin66_Anotacion_Arquea.CDS.1281_mRNA and A12_bin66_Anotacion_Arquea.CDS.1281

26. ATP:UMP phosphotransferase (rxn00119_c0), EC 2.7.4.14, 2.7.4.4, 2.7.4.22
   ATP + H+ + UMP <-> ADP + UDP  (cytosol)
   Genes: A12_bin66_Anotacion_Arquea.CDS.80

27. (S)-Dihydroorotate amidohydrolase (rxn01465_c0), EC 3.5.2.3
   H2O + S-Dihydroorotate <-> H+ + N-Carbamoyl-L-aspartate  (cytosol)
   Genes: A12_bin66_Anotacion_Arquea.CDS.832 and A12_bin66_Anotacion_Arquea.CDS.832_mRNA

28. Cytidine-5'-monophosphate phosphohydrolase (rxn00363_c0), EC 3.1.3.91, 3.1.3.5
   H2O + CMP -> Phosphate + Cytidine  (cytosol)
   Genes: A12_bin66_Anotacion_Arquea.CDS.1281_mRNA and A12_bin66_Anotacion_Arquea.CDS.1281

29. 5-Methylcytosine aminohydrolase (rxn01025_c0), EC 3.5.4.1
   H2O + H+ + 5-Methylcytosine -> NH3 + Thymine  (cytosol)
   Genes: A12_bin66_Anotacion_Arquea.CDS.2098_mRNA and A12_bin66_Anotacion_Arquea.CDS.111_mRNA and A12_bin66_Anotacion_Arquea.CDS.2098 and A12_bin66_Anotacion_Arquea.CDS.111

30. hydrogen-carbonate:L-glutamine amido-ligase (ADP-forming, carbamate-phosphorylating) (rxn00414_c0), EC 6.3.5.5
   H2O + 2 ATP + L-Glutamine + H2CO3 -> 2 ADP + Phosphate + L-Glutamate + 2 H+ + Carbamoylphosphate  (cytosol)
   Genes: A12_bin66_Anotacion_Arquea.CDS.182 and A12_bin66_Anotacion_Arquea.CDS.183_mRNA and A12_bin66_Anotacion_Arquea.CDS.1919_mRNA and A12_bin66_Anotacion_Arquea.CDS.183 and A12_bin66_Anotacion_Arquea.CDS.182_mRNA and A12_bin66_Anotacion_Arquea.CDS.1919

31. Carbamoyl-phosphate:L-aspartate carbamoyltransferase (rxn01018_c0), EC 2.1.3.2
   L-Aspartate + Carbamoylphosphate -> Phosphate + H+ + N-Carbamoyl-L-aspartate  (cytosol)
   Genes: (A12_bin66_Anotacion_Arquea.CDS.1263_mRNA and A12_bin66_Anotacion_Arquea.CDS.1263) or (A12_bin66_Anotacion_Arquea.CDS.2327_mRNA and A12_bin66_Anotacion_Arquea.CDS.2327)

32. (S)-dihydroorotate:NAD+ oxidoreductase (rxn01361_c0), EC 1.3.3.2, 1.3.1.14
   NAD + S-Dihydroorotate <-> NADH + H+ + Orotate  (cytosol)
   Genes: (A12_bin66_Anotacion_Arquea.CDS.760 and A12_bin66_Anotacion_Arquea.CDS.760_mRNA) or (A12_bin66_Anotacion_Arquea.CDS.761 and A12_bin66_Anotacion_Arquea.CDS.761_mRNA)

33. Orotidine-5'-phosphate:diphosphate phospho-alpha-D-ribosyl-transferase (rxn01362_c0), EC 2.4.2.10
   PRPP + Orotate -> PPi + H+ + Orotidylic acid  (cytosol)
   Genes: A12_bin66_Anotacion_Arquea.CDS.1710_mRNA and A12_bin66_Anotacion_Arquea.CDS.1710

34. orotidine-5'-phosphate carboxy-lyase (UMP-forming) (rxn00710_c0), EC 4.1.1.23
   H+ + Orotidylic acid -> CO2 + UMP  (cytosol)
   Genes: A12_bin66_Anotacion_Arquea.CDS.2319 and A12_bin66_Anotacion_Arquea.CDS.2319_mRNA